Biosynthesis of cofactors - Fructilactobacillus hinvesii
KEGG pathway fhin01240
Organism: Fructilactobacillus hinvesii (Prokaryotes > Bacteria > Bacilli > Fructilactobacillus)
Genes are placed on KEGG's reference pathway by orthology. The organism may not use every step.
Class: Pathway map

Coenzyme A biosynthesis, pantothenate => CoA (module M00120, complete in this genome)
Step 1: Pantothenate => D-4'-Phosphopantothenate. ATP + Pantothenate <=> ADP + D-4'-Phosphopantothenate (R03018, EC 2.7.1.33). Catalysed by type I pantothenate kinase: coaA (M3M39_02740).
Step 2: D-4'-Phosphopantothenate => (R)-4'-Phosphopantothenoyl-L-cysteine. CTP + D-4'-Phosphopantothenate + L-Cysteine <=> CMP + Diphosphate + (R)-4'-Phosphopantothenoyl-L-cysteine (R04231, EC 6.3.2.5). Catalysed by phosphopantothenoylcysteine decarboxylase / phosphopantothenate---cysteine ligase: coaBC (M3M39_05365).
Step 3: (R)-4'-Phosphopantothenoyl-L-cysteine => Pantetheine 4'-phosphate. (R)-4'-Phosphopantothenoyl-L-cysteine <=> Pantetheine 4'-phosphate + CO2 (R03269, EC 4.1.1.36). Catalysed by phosphopantothenoylcysteine decarboxylase / phosphopantothenate---cysteine ligase: coaBC.
Step 4: Pantetheine 4'-phosphate => Dephospho-CoA. ATP + Pantetheine 4'-phosphate <=> Diphosphate + Dephospho-CoA (R03035, EC 2.7.7.3). Catalysed by pantetheine-phosphate adenylyltransferase: coaD (M3M39_03985).
Step 5: Dephospho-CoA => CoA. ATP + Dephospho-CoA <=> ADP + CoA (R00130, EC 2.7.1.24). Catalysed by dephospho-CoA kinase: coaE (M3M39_05630).

C1-unit interconversion, prokaryotes (module M00140, complete in this genome)
Step 1: Tetrahydrofolate => 5,10-Methylenetetrahydrofolate. 5,10-Methylenetetrahydrofolate + Glycine + H2O <=> Tetrahydrofolate + L-Serine (R00945, EC 2.1.2.1). Catalysed by glycine hydroxymethyltransferase: M3M39_02545, M3M39_06290.
Step 2: 5,10-Methylenetetrahydrofolate <=> 5,10-Methenyltetrahydrofolate. 5,10-Methylenetetrahydrofolate + NADP+ <=> 5,10-Methenyltetrahydrofolate + NADPH (R01220, EC 1.5.1.5). Catalysed by methylenetetrahydrofolate dehydrogenase (NADP+) / methenyltetrahydrofolate cyclohydrolase: M3M39_05405.
Step 3: 5,10-Methenyltetrahydrofolate <=> 10-Formyltetrahydrofolate. 5,10-Methenyltetrahydrofolate + H2O <=> 10-Formyltetrahydrofolate + H+ (R01655, EC 3.5.4.9). Catalysed by methylenetetrahydrofolate dehydrogenase (NADP+) / methenyltetrahydrofolate cyclohydrolase: M3M39_05405.
Step 4: 10-Formyltetrahydrofolate => Tetrahydrofolate. Tetrahydrofolate + Formate + ATP <=> ADP + Orthophosphate + 10-Formyltetrahydrofolate (R00943, EC 6.3.4.3). Catalysed by formate--tetrahydrofolate ligase: M3M39_02875.

Riboflavin biosynthesis, plants and bacteria, GTP => riboflavin/FMN/FAD (module M00125, partly present)
Step 1: GTP => 2,5-Diamino-6-(5-phospho-D-ribosylamino)pyrimidin-4(3H)-one. GTP + 4 H2O <=> Formate + 2,5-Diamino-6-(5-phospho-D-ribosylamino)pyrimidin-4(3H)-one + 2 Orthophosphate (R00425, EC 3.5.4.25). Catalysed by 3,4-dihydroxy 2-butanone 4-phosphate synthase / GTP cyclohydrolase II: ribA (M3M39_06420).
Step 2: 2,5-Diamino-6-(5-phospho-D-ribosylamino)pyrimidin-4(3H)-one => 5-Amino-6-(5'-phosphoribosylamino)uracil. 2,5-Diamino-6-(5-phospho-D-ribosylamino)pyrimidin-4(3H)-one + H2O <=> 5-Amino-6-(5'-phosphoribosylamino)uracil + Ammonia (R03459, EC 3.5.4.26). Catalysed by diaminohydroxyphosphoribosylaminopyrimidine deaminase / 5-amino-6-(5-phosphoribosylamino)uracil reductase: ribD (M3M39_06430).
Step 3: 5-Amino-6-(5'-phosphoribosylamino)uracil => 5-Amino-6-(5'-phospho-D-ribitylamino)uracil. 5-Amino-6-(5'-phospho-D-ribitylamino)uracil + NADP+ <=> 5-Amino-6-(5'-phosphoribosylamino)uracil + NADPH + H+ (R03458, EC 1.1.1.193). Catalysed by diaminohydroxyphosphoribosylaminopyrimidine deaminase / 5-amino-6-(5-phosphoribosylamino)uracil reductase: ribD.
Step 4: 5-Amino-6-(5'-phospho-D-ribitylamino)uracil => 5-Amino-6-(1-D-ribitylamino)uracil. Reaction R07280. No gene is listed for this step.
Step 5: New starting compound: D-Ribulose 5-phosphate => L-3,4-Dihydroxybutan-2-one 4-phosphate. D-Ribulose 5-phosphate <=> L-3,4-Dihydroxybutan-2-one 4-phosphate + Formate (R07281, EC 4.1.99.12). Catalysed by 3,4-dihydroxy 2-butanone 4-phosphate synthase / GTP cyclohydrolase II: ribA.
Step 6: 5-Amino-6-(1-D-ribitylamino)uracil + L-3,4-Dihydroxybutan-2-one 4-phosphate => 6,7-Dimethyl-8-(D-ribityl)lumazine. 5-Amino-6-(1-D-ribitylamino)uracil + L-3,4-Dihydroxybutan-2-one 4-phosphate <=> 6,7-Dimethyl-8-(D-ribityl)lumazine + 2 H2O + Orthophosphate (R04457, EC 2.5.1.78). Catalysed by 6,7-dimethyl-8-ribityllumazine synthase: ribH (M3M39_06415).
Step 7: 6,7-Dimethyl-8-(D-ribityl)lumazine => Riboflavin. 2 6,7-Dimethyl-8-(D-ribityl)lumazine <=> Riboflavin + 5-Amino-6-(1-D-ribitylamino)uracil (R00066, EC 2.5.1.9). Catalysed by riboflavin synthase: M3M39_06425.
Step 8: Riboflavin => FMN. ATP + Riboflavin <=> ADP + FMN (R00549, EC 2.7.1.26). Catalysed by riboflavin kinase / FMN adenylyltransferase: ribF (M3M39_04375).
Step 9: FMN => FAD. ATP + FMN <=> Diphosphate + FAD (R00161, EC 2.7.7.2). Catalysed by riboflavin kinase / FMN adenylyltransferase: ribF.

Menaquinone biosynthesis, chorismate (+ polyprenyl-PP) => menaquinol (module M00116, partly present)
Step 1: Chorismate <=> Isochorismate (R01717, EC 5.4.4.2). Catalysed by menaquinone-specific isochorismate synthase: M3M39_01730.
Step 2: Isochorismate => 2-Succinyl-5-enolpyruvyl-6-hydroxy-3-cyclohexene-1-carboxylate. Isochorismate + 2-Oxoglutarate <=> 2-Succinyl-5-enolpyruvyl-6-hydroxy-3-cyclohexene-1-carboxylate + CO2 (R08165, EC 2.2.1.9). Catalysed by 2-succinyl-5-enolpyruvyl-6-hydroxy-3-cyclohexene-1-carboxylate synthase: menD (M3M39_01725).
Step 3: 2-Succinyl-5-enolpyruvyl-6-hydroxy-3-cyclohexene-1-carboxylate => (1R,6R)-6-Hydroxy-2-succinylcyclohexa-2,4-diene-1-carboxylate. 2-Succinyl-5-enolpyruvyl-6-hydroxy-3-cyclohexene-1-carboxylate <=> (1R,6R)-6-Hydroxy-2-succinylcyclohexa-2,4-diene-1-carboxylate + Pyruvate (R08166, EC 4.2.99.20). Catalysed by 2-succinyl-6-hydroxy-2,4-cyclohexadiene-1-carboxylate synthase: menH (M3M39_01720).
Step 4: (1R,6R)-6-Hydroxy-2-succinylcyclohexa-2,4-diene-1-carboxylate => 2-Succinylbenzoate. 2-Succinylbenzoate + H2O <=> (1R,6R)-6-Hydroxy-2-succinylcyclohexa-2,4-diene-1-carboxylate (R04031, EC 4.2.1.113). Catalysed by o-succinylbenzoate synthase: M3M39_01715.
Step 5: 2-Succinylbenzoate => 2-Succinylbenzoyl-CoA. ATP + 2-Succinylbenzoate + CoA <=> AMP + Diphosphate + 2-Succinylbenzoyl-CoA (R04030, EC 6.2.1.26). Catalysed by o-succinylbenzoate---CoA ligase: M3M39_01580.
Step 6: 2-Succinylbenzoyl-CoA => 1,4-Dihydroxy-2-naphthoyl-CoA. 2-Succinylbenzoyl-CoA <=> 1,4-Dihydroxy-2-naphthoyl-CoA + H2O (R07263, EC 4.1.3.36). Catalysed by naphthoate synthase: menB (M3M39_01585).
Step 7: 1,4-Dihydroxy-2-naphthoyl-CoA => 1,4-Dihydroxy-2-naphthoate. 1,4-Dihydroxy-2-naphthoyl-CoA + H2O <=> 1,4-Dihydroxy-2-naphthoate + CoA (R07262, EC 3.1.2.28). Catalysed by 1,4-dihydroxy-2-naphthoyl-CoA hydrolase: M3M39_01590.
Step 8: 1,4-Dihydroxy-2-naphthoate + all-trans-Polyprenyl diphosphate => Demethylmenaquinol. all-trans-Polyprenyl diphosphate + 1,4-Dihydroxy-2-naphthoate <=> Demethylmenaquinol + Diphosphate + CO2 (R10757, EC 2.5.1.74). Catalysed by 1,4-dihydroxy-2-naphthoate polyprenyltransferase: M3M39_01215.
Step 9: Demethylmenaquinol => Menaquinol. Reaction R09736. No gene is listed for this step.

Pimeloyl-ACP biosynthesis, BioC-BioH pathway, malonyl-ACP => pimeloyl-ACP (module M00572, partly present)
Step 1: Malonyl-[acyl-carrier protein] => Malonyl-[acp] methyl ester. Reaction R09543. No gene is listed for this step.
Step 2: Malonyl-[acp] methyl ester => 3-Ketoglutaryl-[acp] methyl ester. Malonyl-[acp] methyl ester + Malonyl-[acyl-carrier protein] <=> 3-Ketoglutaryl-[acp] methyl ester + CO2 + Acyl-carrier protein (R10115, EC 2.3.1.179). Catalysed by 3-oxoacyl-[acyl-carrier-protein] synthase II: fabF (M3M39_00375).
Step 3: 3-Ketoglutaryl-[acp] methyl ester => 3-Hydroxyglutaryl-[acp] methyl ester. 3-Ketoglutaryl-[acp] methyl ester + NADPH + H+ <=> 3-Hydroxyglutaryl-[acp] methyl ester + NADP+ (R10116, EC 1.1.1.100). Catalysed by 3-oxoacyl-[acyl-carrier protein] reductase: fabG (M3M39_00380).
Step 4: 3-Hydroxyglutaryl-[acp] methyl ester => Enoylglutaryl-[acp] methyl ester. 3-Hydroxyglutaryl-[acp] methyl ester <=> Enoylglutaryl-[acp] methyl ester + H2O (R10117, EC 4.2.1.59). Catalysed by 3-hydroxyacyl-[acyl-carrier-protein] dehydratase: M3M39_00365, fabZ (M3M39_00400).
Step 5: Enoylglutaryl-[acp] methyl ester => Glutaryl-[acp] methyl ester. Enoylglutaryl-[acp] methyl ester + NADPH + H+ <=> Glutaryl-[acp] methyl ester + NADP+ (R10118, EC 1.3.1.10). Catalysed by enoyl-[acyl-carrier protein] reductase I: fabI (M3M39_00345).
Step 6: Glutaryl-[acp] methyl ester => 3-Ketopimeloyl-[acp] methyl ester. Glutaryl-[acp] methyl ester + Malonyl-[acyl-carrier protein] <=> 3-Ketopimeloyl-[acp] methyl ester + CO2 + Acyl-carrier protein (R10119, EC 2.3.1.179). Catalysed by 3-oxoacyl-[acyl-carrier-protein] synthase II: fabF.
Step 7: 3-Ketopimeloyl-[acp] methyl ester => 3-Hydroxypimeloyl-[acp] methyl ester. 3-Ketopimeloyl-[acp] methyl ester + NADPH + H+ <=> 3-Hydroxypimeloyl-[acp] methyl ester + NADP+ (R10120, EC 1.1.1.100). Catalysed by 3-oxoacyl-[acyl-carrier protein] reductase: fabG.
Step 8: 3-Hydroxypimeloyl-[acp] methyl ester => Enoylpimeloyl-[acp] methyl ester. 3-Hydroxypimeloyl-[acp] methyl ester <=> Enoylpimeloyl-[acp] methyl ester + H2O (R10121, EC 4.2.1.59). Catalysed by 3-hydroxyacyl-[acyl-carrier-protein] dehydratase: M3M39_00365, fabZ.
Step 9: Enoylpimeloyl-[acp] methyl ester => Pimeloyl-[acyl-carrier protein] methyl ester. Enoylpimeloyl-[acp] methyl ester + NADPH + H+ <=> Pimeloyl-[acyl-carrier protein] methyl ester + NADP+ (R10122, EC 1.3.1.10). Catalysed by enoyl-[acyl-carrier protein] reductase I: fabI.
Step 10: Pimeloyl-[acyl-carrier protein] methyl ester => Pimeloyl-[acyl-carrier protein]. Reaction R09725. No gene is listed for this step.

De novo pyrimidine biosynthesis, glutamine (+ PRPP) => UMP (module M00051, partly present)
Step 1: L-Glutamine => Carbamoyl phosphate. 2 ATP + L-Glutamine + HCO3- + H2O <=> 2 ADP + Orthophosphate + L-Glutamate + Carbamoyl phosphate (R00575, EC 6.3.5.5). Catalysed by carbamoyl-phosphate synthase large subunit: carB (M3M39_01100), M3M39_05125; carbamoyl-phosphate synthase small subunit: M3M39_01105, M3M39_05130.
Step 2: Carbamoyl phosphate => N-Carbamoyl-L-aspartate. Carbamoyl phosphate + L-Aspartate <=> Orthophosphate + N-Carbamoyl-L-aspartate (R01397, EC 2.1.3.2). Catalysed by aspartate carbamoyltransferase catalytic subunit: M3M39_06465.
Step 3: N-Carbamoyl-L-aspartate => (S)-Dihydroorotate. (S)-Dihydroorotate + H2O <=> N-Carbamoyl-L-aspartate (R01993, EC 3.5.2.3). Catalysed by dihydroorotase: M3M39_06460.
Step 4: (S)-Dihydroorotate => Orotate. (S)-Dihydroorotate + Fumarate <=> Orotate + Succinate (R01867, EC 1.3.98.1). Catalysed by dihydroorotate dehydrogenase (fumarate): M3M39_06470.
Step 5: Orotate + 5-Phospho-alpha-D-ribose 1-diphosphate => Orotidine 5'-phosphate. Orotidine 5'-phosphate + Diphosphate <=> Orotate + 5-Phospho-alpha-D-ribose 1-diphosphate (R01870, EC 2.4.2.10). Catalysed by orotate phosphoribosyltransferase: pyrE (M3M39_00475).
Step 6: Orotidine 5'-phosphate => UMP. Orotidine 5'-phosphate <=> UMP + CO2 (R00965, EC 4.1.1.23). Catalysed by orotidine-5'-phosphate decarboxylase: pyrF (M3M39_00480).

Adenine ribonucleotide biosynthesis, IMP => ADP,ATP (module M00049, partly present)
Step 1: IMP => N6-(1,2-Dicarboxyethyl)-AMP. GTP + IMP + L-Aspartate <=> GDP + Orthophosphate + N6-(1,2-Dicarboxyethyl)-AMP (R01135, EC 6.3.4.4). Catalysed by adenylosuccinate synthase: M3M39_00435.
Step 2: N6-(1,2-Dicarboxyethyl)-AMP => AMP. N6-(1,2-Dicarboxyethyl)-AMP <=> Fumarate + AMP (R01083, EC 4.3.2.2). Catalysed by adenylosuccinate lyase: purB (M3M39_00425).
Step 3: AMP => ADP. ATP + AMP <=> 2 ADP (R00127, EC 2.7.4.3). Catalysed by adenylate kinase: M3M39_03095.
Step 4: ADP => ATP. Reaction R00331. No gene is listed for this step.

Pyrimidine ribonucleotide biosynthesis, UMP => UDP/UTP,CDP/CTP (module M00052, partly present)
Step 1: UMP <=> UDP. ATP + UMP <=> ADP + UDP (R00158, EC 2.7.4.22). Catalysed by uridylate kinase: pyrH (M3M39_04300).
Step 2: UDP <=> UTP. Reaction R00156. No gene is listed for this step.
Step 3: UTP => CTP. ATP + UTP + Ammonia <=> ADP + Orthophosphate + CTP (R00571, EC 6.3.4.2). Catalysed by CTP synthase: M3M39_07300. Alternatively: ATP + UTP + L-Glutamine + H2O <=> ADP + Orthophosphate + CTP + L-Glutamate (R00573, EC 6.3.4.2). Catalysed by CTP synthase: M3M39_07300.
Step 4: CTP <=> CDP. Reaction R00570. No gene is listed for this step.

Further reactions
* L-Glutamate => L-Glutamyl-tRNA(Glu). tRNA(Glu) + L-Glutamate + ATP <=> L-Glutamyl-tRNA(Glu) + Diphosphate + AMP (R05578, EC 6.1.1.24). Catalysed by nondiscriminating glutamyl-tRNA synthetase: gltX (M3M39_07075).
* Adenylyl-[sulfur-carrier protein] => Thiocarboxy-[sulfur-carrier protein]. [Enzyme]-S-sulfanylcysteine + Adenylyl-[sulfur-carrier protein] + Reduced acceptor <=> AMP + Thiocarboxy-[sulfur-carrier protein] + [Enzyme]-cysteine + Acceptor (R07461, EC 2.8.1.4). Catalysed by tRNA uracil 4-sulfurtransferase: thiI (M3M39_06155).
* 4-Amino-2-methyl-5-(phosphooxymethyl)pyrimidine => 4-Amino-5-hydroxymethyl-2-methylpyrimidine diphosphate. ATP + 4-Amino-2-methyl-5-(phosphooxymethyl)pyrimidine <=> ADP + 4-Amino-5-hydroxymethyl-2-methylpyrimidine diphosphate (R04509, EC 2.7.4.7). Catalysed by hydroxymethylpyrimidine/phosphomethylpyrimidine kinase: thiD (M3M39_00315), thiD (M3M39_00575).
* 4-Amino-5-hydroxymethyl-2-methylpyrimidine diphosphate + 2-(2-Carboxy-4-methylthiazol-5-yl)ethyl phosphate => Thiamin monophosphate. 4-Amino-5-hydroxymethyl-2-methylpyrimidine diphosphate + 2-(2-Carboxy-4-methylthiazol-5-yl)ethyl phosphate <=> Thiamin monophosphate + Diphosphate + CO2 (R10712, EC 2.5.1.3). Catalysed by thiamine-phosphate pyrophosphorylase: thiE (M3M39_00570).
* Nicotinate D-ribonucleotide => Deamino-NAD+. ATP + Nicotinate D-ribonucleotide <=> Diphosphate + Deamino-NAD+ (R03005, EC 2.7.7.18). Catalysed by nicotinate-nucleotide adenylyltransferase: M3M39_05575.
* Deamino-NAD+ => NAD+. ATP + Deamino-NAD+ + Ammonia <=> AMP + Diphosphate + NAD+ (R00189, EC 6.3.1.5). Catalysed by NAD+ synthase: nadE (M3M39_07125).
* D-Fructose 6-phosphate => D-Mannose 6-phosphate. D-Mannose 6-phosphate <=> D-Fructose 6-phosphate (R00772, EC 5.3.1.8). Catalysed by mannose-6-phosphate isomerase: M3M39_02785.
* Dihydropteroate => Dihydrofolate. ATP + Dihydropteroate + L-Glutamate <=> ADP + Orthophosphate + Dihydrofolate (R02237, EC 6.3.2.12, 6.3.2.17). Catalysed by dihydrofolate synthase / folylpolyglutamate synthase: M3M39_06140.
* Dihydrofolate <=> Tetrahydrofolate. Tetrahydrofolate + NAD+ <=> Dihydrofolate + NADH + H+ (R00936, EC 1.5.1.3). Catalysed by dihydrofolate reductase: M3M39_04665.
* Dihydrofolate <=> Tetrahydrofolate. Tetrahydrofolate + NADP+ <=> Dihydrofolate + NADPH + H+ (R00939, EC 1.5.1.3). Catalysed by dihydrofolate reductase: M3M39_04665.
* D-Glucose 1-phosphate => UDP-glucose. UTP + D-Glucose 1-phosphate <=> Diphosphate + UDP-glucose (R00289, EC 2.7.7.9). Catalysed by UTP--glucose-1-phosphate uridylyltransferase: galU (M3M39_00745).
* 2-Dehydropantoate => (R)-Pantoate. (R)-Pantoate + NADP+ <=> 2-Dehydropantoate + NADPH + H+ (R02472, EC 1.1.1.169). Catalysed by 2-dehydropantoate 2-reductase: M3M39_02095.
* Thiamine => Thiamin diphosphate. ATP + Thiamine <=> AMP + Thiamin diphosphate (R00619, EC 2.7.6.2). Catalysed by thiamine pyrophosphokinase: M3M39_05335.
* L-Glutamate => gamma-L-Glutamyl-L-cysteine. ATP + L-Glutamate + L-Cysteine <=> ADP + Orthophosphate + gamma-L-Glutamyl-L-cysteine (R00894, EC 6.3.2.2). Catalysed by glutamate---cysteine ligase: M3M39_05540.
* Phylloquinone => Phylloquinol. Phylloquinone + NADH + H+ <=> Phylloquinol + NAD+ (R03816, EC 1.6.5.2). Catalysed by NAD(P)H dehydrogenase (quinone): M3M39_00605.
* 4-Methyl-5-(2-phosphooxyethyl)thiazole + 4-Amino-5-hydroxymethyl-2-methylpyrimidine diphosphate => Thiamin monophosphate. 4-Amino-5-hydroxymethyl-2-methylpyrimidine diphosphate + 4-Methyl-5-(2-phosphooxyethyl)thiazole <=> Diphosphate + Thiamin monophosphate (R03223, EC 2.5.1.3). Catalysed by thiamine-phosphate pyrophosphorylase: thiE.
* Menaquinone => Menaquinol. Menaquinone + H+ + NADH <=> Menaquinol + NAD+ (R02964, EC 1.6.5.2). Catalysed by NAD(P)H dehydrogenase (quinone): M3M39_00605.
* NAD+ => NADP+. ATP + NAD+ <=> ADP + NADP+ (R00104, EC 2.7.1.23). Catalysed by NAD+ kinase: M3M39_03740.
* Dihydrofolate <=> Folate. Dihydrofolate + NAD+ <=> Folate + NADH + H+ (R02235, EC 1.5.1.3). Catalysed by dihydrofolate reductase: M3M39_04665.
* Folate => Tetrahydrofolate. Tetrahydrofolate + 2 NAD+ <=> Folate + 2 NADH + 2 H+ (R00937, EC 1.5.1.3). Catalysed by dihydrofolate reductase: M3M39_04665.
* Tetrahydrofolate <=> THF-L-glutamate. ATP + Tetrahydrofolate + L-Glutamate <=> ADP + Orthophosphate + THF-L-glutamate (R00942, EC 6.3.2.17). Catalysed by dihydrofolate synthase / folylpolyglutamate synthase: M3M39_06140.
* Folate => Tetrahydrofolate. Tetrahydrofolate + 2 NADP+ <=> Folate + 2 NADPH + 2 H+ (R00940, EC 1.5.1.3). Catalysed by dihydrofolate reductase: M3M39_04665.
* Dihydrofolate <=> Folate. Dihydrofolate + NADP+ <=> Folate + NADPH + H+ (R02236, EC 1.5.1.3). Catalysed by dihydrofolate reductase: M3M39_04665.
* Thiamine => 5-(2-Hydroxyethyl)-4-methylthiazole + 4-Amino-5-hydroxymethyl-2-methylpyrimidine. Thiamine + H2O <=> 4-Amino-5-hydroxymethyl-2-methylpyrimidine + 5-(2-Hydroxyethyl)-4-methylthiazole + H+ (R02133, EC 3.5.99.2). Catalysed by thiaminase (transcriptional activator TenA): M3M39_00580.
* 4-Amino-5-hydroxymethyl-2-methylpyrimidine => 4-Amino-2-methyl-5-(phosphooxymethyl)pyrimidine. ATP + 4-Amino-5-hydroxymethyl-2-methylpyrimidine <=> ADP + 4-Amino-2-methyl-5-(phosphooxymethyl)pyrimidine (R03471, EC 2.7.1.49). Catalysed by hydroxymethylpyrimidine/phosphomethylpyrimidine kinase: thiD.
* 5-(2-Hydroxyethyl)-4-methylthiazole => 4-Methyl-5-(2-phosphooxyethyl)thiazole. ATP + 5-(2-Hydroxyethyl)-4-methylthiazole <=> ADP + 4-Methyl-5-(2-phosphooxyethyl)thiazole (R04448, EC 2.7.1.50). Catalysed by hydroxyethylthiazole kinase: thiM (M3M39_00565).
* L-Methionine => S-Adenosyl-L-methionine. Orthophosphate + Diphosphate + S-Adenosyl-L-methionine <=> ATP + L-Methionine + H2O (R00177, EC 2.5.1.6). Catalysed by S-adenosylmethionine synthetase: metK (M3M39_04170).
* Nicotinate => Nicotinate D-ribonucleotide. Nicotinate D-ribonucleotide + Diphosphate + ADP + Orthophosphate <=> Nicotinate + 5-Phospho-alpha-D-ribose 1-diphosphate + ATP + H2O + H+ (R01724, EC 6.3.4.21). Catalysed by nicotinate phosphoribosyltransferase: M3M39_07130.
* L-Cysteine => [Enzyme]-S-sulfanylcysteine. [Enzyme]-cysteine + L-Cysteine <=> [Enzyme]-S-sulfanylcysteine + L-Alanine (R07460, EC 2.8.1.7). Catalysed by cysteine desulfurase: M3M39_03870, M3M39_06160.
* 7,8-Dihydrobiopterin => Tetrahydrobiopterin. Tetrahydrobiopterin + NADP+ <=> 7,8-Dihydrobiopterin + NADPH + H+ (R11765, EC 1.5.1.3). Catalysed by dihydrofolate reductase: M3M39_04665.
* THF-polyglutamate <=> THF-polyglutamate. ATP + THF-polyglutamate(n) + L-Glutamate <=> ADP + Orthophosphate + THF-polyglutamate(n+1) (R04241, EC 6.3.2.17). Catalysed by dihydrofolate synthase / folylpolyglutamate synthase: M3M39_06140.

Modules complete in this genome
* C1-unit interconversion, prokaryotes (M00140)
* Coenzyme A biosynthesis, pantothenate => CoA (M00120)
